R Group Synthesis in an organism or community that the file does not name
Subsystem of Skeletal Muscle ['T3(81416)'] (ACabbia/tissueModels-distance), a genome-scale metabolic model of an organism or community that the file does not name. It holds 3 reactions.
The model file names no subsystems; reactions are grouped by the subsystem or pathway that their identifiers have in BiGG, VMH, KEGG or MetaCyc, so a group may be only a fragment of its pathway.

1. R group to palmitate conversion
   fatty acyl-CoA <=> 4 proton + palmitoyl-CoA(4-)  (mitochondrion)

2. R group artificial flux (C16:1)
   FADH2(2-) [mitochondrion] + 4 proton [mitochondrion] + (E)-hexadec-2-enoyl-CoA(4-) [cytoplasm] => fatty acyl-CoA [cytoplasm] + FAD [mitochondrion]

3. R group to palmitate conversion
   fatty acyl-CoA <=> 4 proton + palmitoyl-CoA(4-)  (cytoplasm)